KBase model GCF_000145035.1: Fatty Acid Degradation
Organism: Butyrivibrio proteoclasticus B316
3 reactions and 3 genes.
The model file names no subsystems; reactions are grouped by the subsystem or pathway that their identifiers have in BiGG, VMH, KEGG or MetaCyc, so a group may be only a fragment of its pathway.

1. (S)-3-Hydroxybutanoyl-CoA:NAD+ oxidoreductase (rxn01451_c0), EC 1.1.1.211, 1.1.1.35
   NAD + (S)-3-Hydroxybutyryl-CoA <-> NADH + H+ + Acetoacetyl-CoA  (cytosol)
   Genes: BPR_RS12620

2. Acetyl-CoA:acetyl-CoA C-acetyltransferase (rxn00178_c0), EC 2.3.1.9
   2 Acetyl-CoA <-> CoA + Acetoacetyl-CoA  (cytosol)
   Genes: (BPR_RS12630 and BPR_RS12565) or (BPR_RS12630 and BPR_RS12565)

3. Fatty acid oxidation (double bond on odd num. carbon), peroxisomal (rxn09467_c0)
   8 NADH + 9 Acetyl-CoA + 7 H2O2 + 9 H+ -> 8 H2O + 8 NAD + 7 O2 + 8 CoA + Octadecenoyl-CoA  (cytosol)